Fatty acid metabolism - Burkholderia multivorans ATCC BAA-247
KEGG pathway bmul01212
Organism: Burkholderia multivorans ATCC BAA-247 (Prokaryotes > Bacteria > Betaproteobacteria > Burkholderia)
Genes are placed on KEGG's reference pathway by orthology. The organism may not use every step.
Class: Pathway map

Fatty acid biosynthesis, elongation (module M00083, complete in this genome):
Step 1: Acetyl-[acyl-carrier protein] + Malonyl-[acyl-carrier protein] => Acetoacetyl-[acp]. Acetyl-[acyl-carrier protein] + Malonyl-[acyl-carrier protein] <=> Acetoacetyl-[acp] + CO2 + Acyl-carrier protein (R04355, EC 2.3.1.179, 2.3.1.41). Catalysed by 3-oxoacyl-[acyl-carrier-protein] synthase I: NP80_4213, NP80_4217; 3-oxoacyl-[acyl-carrier-protein] synthase II: fabF (NP80_1227), NP80_4216.
Step 2: Acetoacetyl-[acp] => (3R)-3-Hydroxybutanoyl-[acyl-carrier protein]. (3R)-3-Hydroxybutanoyl-[acyl-carrier protein] + NADP+ <=> Acetoacetyl-[acp] + NADPH + H+ (R04533, EC 1.1.1.100). Catalysed by 3-oxoacyl-[acyl-carrier protein] reductase: fabG (NP80_1225), NP80_1499, NP80_2414, NP80_2533, NP80_2565, NP80_2624, NP80_3636, NP80_4215, NP80_4741.
Step 3: (3R)-3-Hydroxybutanoyl-[acyl-carrier protein] => But-2-enoyl-[acyl-carrier protein]. (3R)-3-Hydroxybutanoyl-[acyl-carrier protein] <=> But-2-enoyl-[acyl-carrier protein] + H2O (R04428, EC 4.2.1.59). Catalysed by 3-hydroxyacyl-[acyl-carrier-protein] dehydratase: fabZ (NP80_2067).
Step 4: But-2-enoyl-[acyl-carrier protein] => Butyryl-[acp]. Butyryl-[acp] + NAD+ <=> But-2-enoyl-[acyl-carrier protein] + NADH + H+ (R04429, EC 1.3.1.9). Catalysed by enoyl-[acyl-carrier protein] reductase / trans-2-enoyl-CoA reductase (NAD+): NP80_3219.
Step 5: Butyryl-[acp] + Malonyl-[acyl-carrier protein] => 3-Oxohexanoyl-[acp]. Butyryl-[acp] + Malonyl-[acyl-carrier protein] <=> 3-Oxohexanoyl-[acp] + CO2 + Acyl-carrier protein (R04952, EC 2.3.1.179, 2.3.1.41). Catalysed by 3-oxoacyl-[acyl-carrier-protein] synthase I: NP80_4213, NP80_4217; 3-oxoacyl-[acyl-carrier-protein] synthase II: fabF, NP80_4216.
Step 6: 3-Oxohexanoyl-[acp] => (3R)-3-Hydroxyhexanoyl-[acyl-carrier protein]. (3R)-3-Hydroxyhexanoyl-[acyl-carrier protein] + NADP+ <=> 3-Oxohexanoyl-[acp] + NADPH + H+ (R04953, EC 1.1.1.100). Catalysed by 3-oxoacyl-[acyl-carrier protein] reductase: fabG, NP80_1499, NP80_2414, NP80_2533, NP80_2565, NP80_2624, NP80_3636, NP80_4215, NP80_4741.
Step 7: (3R)-3-Hydroxyhexanoyl-[acyl-carrier protein] => trans-Hex-2-enoyl-[acp]. (3R)-3-Hydroxyhexanoyl-[acyl-carrier protein] <=> trans-Hex-2-enoyl-[acp] + H2O (R04954, EC 4.2.1.59). Catalysed by 3-hydroxyacyl-[acyl-carrier-protein] dehydratase: fabZ.
Step 8: trans-Hex-2-enoyl-[acp] => Hexanoyl-[acp]. Hexanoyl-[acp] + NAD+ <=> trans-Hex-2-enoyl-[acp] + NADH + H+ (R04955, EC 1.3.1.9). Catalysed by enoyl-[acyl-carrier protein] reductase / trans-2-enoyl-CoA reductase (NAD+): NP80_3219.
Step 9: Hexanoyl-[acp] + Malonyl-[acyl-carrier protein] => 3-Oxooctanoyl-[acp]. Hexanoyl-[acp] + Malonyl-[acyl-carrier protein] <=> 3-Oxooctanoyl-[acp] + CO2 + Acyl-carrier protein (R04957, EC 2.3.1.179, 2.3.1.41). Catalysed by 3-oxoacyl-[acyl-carrier-protein] synthase I: NP80_4213, NP80_4217; 3-oxoacyl-[acyl-carrier-protein] synthase II: fabF, NP80_4216.
Step 10: 3-Oxooctanoyl-[acp] => (3R)-3-Hydroxyoctanoyl-[acyl-carrier protein]. (3R)-3-Hydroxyoctanoyl-[acyl-carrier protein] + NADP+ <=> 3-Oxooctanoyl-[acp] + NADPH + H+ (R04536, EC 1.1.1.100). Catalysed by 3-oxoacyl-[acyl-carrier protein] reductase: fabG, NP80_1499, NP80_2414, NP80_2533, NP80_2565, NP80_2624, NP80_3636, NP80_4215, NP80_4741.
Step 11: (3R)-3-Hydroxyoctanoyl-[acyl-carrier protein] => trans-Oct-2-enoyl-[acp]. (3R)-3-Hydroxyoctanoyl-[acyl-carrier protein] <=> trans-Oct-2-enoyl-[acp] + H2O (R04537, EC 4.2.1.59). Catalysed by 3-hydroxyacyl-[acyl-carrier-protein] dehydratase: fabZ.
Step 12: trans-Oct-2-enoyl-[acp] => Octanoyl-[acp]. Octanoyl-[acp] + NAD+ <=> trans-Oct-2-enoyl-[acp] + NADH + H+ (R04958, EC 1.3.1.9). Catalysed by enoyl-[acyl-carrier protein] reductase / trans-2-enoyl-CoA reductase (NAD+): NP80_3219.
Step 13: Octanoyl-[acp] + Malonyl-[acyl-carrier protein] => 3-Oxodecanoyl-[acp]. Octanoyl-[acp] + Malonyl-[acyl-carrier protein] <=> 3-Oxodecanoyl-[acp] + CO2 + Acyl-carrier protein (R04960, EC 2.3.1.179, 2.3.1.41). Catalysed by 3-oxoacyl-[acyl-carrier-protein] synthase I: NP80_4213, NP80_4217; 3-oxoacyl-[acyl-carrier-protein] synthase II: fabF, NP80_4216.
Step 14: 3-Oxodecanoyl-[acp] => (3R)-3-Hydroxydecanoyl-[acyl-carrier protein]. (3R)-3-Hydroxydecanoyl-[acyl-carrier protein] + NADP+ <=> 3-Oxodecanoyl-[acp] + NADPH (R04534, EC 1.1.1.100). Catalysed by 3-oxoacyl-[acyl-carrier protein] reductase: fabG, NP80_1499, NP80_2414, NP80_2533, NP80_2565, NP80_2624, NP80_3636, NP80_4215, NP80_4741.
Step 15: (3R)-3-Hydroxydecanoyl-[acyl-carrier protein] => trans-Dec-2-enoyl-[acp]. (3R)-3-Hydroxydecanoyl-[acyl-carrier protein] <=> trans-Dec-2-enoyl-[acp] + H2O (R04535, EC 4.2.1.59). Catalysed by 3-hydroxyacyl-[acyl-carrier-protein] dehydratase: fabZ.
Step 16: trans-Dec-2-enoyl-[acp] => Decanoyl-[acp]. Decanoyl-[acp] + NAD+ <=> trans-Dec-2-enoyl-[acp] + NADH + H+ (R04961, EC 1.3.1.9). Catalysed by enoyl-[acyl-carrier protein] reductase / trans-2-enoyl-CoA reductase (NAD+): NP80_3219.
Step 17: Decanoyl-[acp] + Malonyl-[acyl-carrier protein] => 3-Oxododecanoyl-[acp]. Decanoyl-[acp] + Malonyl-[acyl-carrier protein] <=> 3-Oxododecanoyl-[acp] + CO2 + Acyl-carrier protein (R04963, EC 2.3.1.179, 2.3.1.41). Catalysed by 3-oxoacyl-[acyl-carrier-protein] synthase I: NP80_4213, NP80_4217; 3-oxoacyl-[acyl-carrier-protein] synthase II: fabF, NP80_4216.
Step 18: 3-Oxododecanoyl-[acp] => (3R)-3-Hydroxydodecanoyl-[acyl-carrier protein]. (3R)-3-Hydroxydodecanoyl-[acyl-carrier protein] + NADP+ <=> 3-Oxododecanoyl-[acp] + NADPH + H+ (R04964, EC 1.1.1.100). Catalysed by 3-oxoacyl-[acyl-carrier protein] reductase: fabG, NP80_1499, NP80_2414, NP80_2533, NP80_2565, NP80_2624, NP80_3636, NP80_4215, NP80_4741.
Step 19: (3R)-3-Hydroxydodecanoyl-[acyl-carrier protein] => trans-Dodec-2-enoyl-[acp]. (3R)-3-Hydroxydodecanoyl-[acyl-carrier protein] <=> trans-Dodec-2-enoyl-[acp] + H2O (R04965, EC 4.2.1.59). Catalysed by 3-hydroxyacyl-[acyl-carrier-protein] dehydratase: fabZ.
Step 20: trans-Dodec-2-enoyl-[acp] => Dodecanoyl-[acyl-carrier protein]. Dodecanoyl-[acyl-carrier protein] + NAD+ <=> trans-Dodec-2-enoyl-[acp] + NADH + H+ (R04724, EC 1.3.1.9). Catalysed by enoyl-[acyl-carrier protein] reductase / trans-2-enoyl-CoA reductase (NAD+): NP80_3219.
Step 21: Dodecanoyl-[acyl-carrier protein] + Malonyl-[acyl-carrier protein] => 3-Oxotetradecanoyl-[acp]. Dodecanoyl-[acyl-carrier protein] + Malonyl-[acyl-carrier protein] <=> 3-Oxotetradecanoyl-[acp] + CO2 + Acyl-carrier protein (R04726, EC 2.3.1.179, 2.3.1.41). Catalysed by 3-oxoacyl-[acyl-carrier-protein] synthase I: NP80_4213, NP80_4217; 3-oxoacyl-[acyl-carrier-protein] synthase II: fabF, NP80_4216.
Step 22: 3-Oxotetradecanoyl-[acp] => (3R)-3-Hydroxytetradecanoyl-[acyl-carrier protein]. (3R)-3-Hydroxytetradecanoyl-[acyl-carrier protein] + NADP+ <=> 3-Oxotetradecanoyl-[acp] + NADPH + H+ (R04566, EC 1.1.1.100). Catalysed by 3-oxoacyl-[acyl-carrier protein] reductase: fabG, NP80_1499, NP80_2414, NP80_2533, NP80_2565, NP80_2624, NP80_3636, NP80_4215, NP80_4741.
Step 23: (3R)-3-Hydroxytetradecanoyl-[acyl-carrier protein] => trans-Tetradec-2-enoyl-[acp]. (3R)-3-Hydroxytetradecanoyl-[acyl-carrier protein] <=> trans-Tetradec-2-enoyl-[acp] + H2O (R04568, EC 4.2.1.59). Catalysed by 3-hydroxyacyl-[acyl-carrier-protein] dehydratase: fabZ.
Step 24: trans-Tetradec-2-enoyl-[acp] => Tetradecanoyl-[acp]. Tetradecanoyl-[acp] + NAD+ <=> trans-Tetradec-2-enoyl-[acp] + NADH + H+ (R04966, EC 1.3.1.9). Catalysed by enoyl-[acyl-carrier protein] reductase / trans-2-enoyl-CoA reductase (NAD+): NP80_3219.
Step 25: Tetradecanoyl-[acp] + Malonyl-[acyl-carrier protein] => 3-Oxohexadecanoyl-[acp]. Tetradecanoyl-[acp] + Malonyl-[acyl-carrier protein] <=> 3-Oxohexadecanoyl-[acp] + CO2 + Acyl-carrier protein (R04968, EC 2.3.1.179, 2.3.1.41). Catalysed by 3-oxoacyl-[acyl-carrier-protein] synthase I: NP80_4213, NP80_4217; 3-oxoacyl-[acyl-carrier-protein] synthase II: fabF, NP80_4216.
Step 26: 3-Oxohexadecanoyl-[acp] => (3R)-3-Hydroxypalmitoyl-[acyl-carrier protein]. (3R)-3-Hydroxypalmitoyl-[acyl-carrier protein] + NADP+ <=> 3-Oxohexadecanoyl-[acp] + NADPH + H+ (R04543, EC 1.1.1.100). Catalysed by 3-oxoacyl-[acyl-carrier protein] reductase: fabG, NP80_1499, NP80_2414, NP80_2533, NP80_2565, NP80_2624, NP80_3636, NP80_4215, NP80_4741.
Step 27: (3R)-3-Hydroxypalmitoyl-[acyl-carrier protein] => trans-Hexadec-2-enoyl-[acp]. (3R)-3-Hydroxypalmitoyl-[acyl-carrier protein] <=> trans-Hexadec-2-enoyl-[acp] + H2O (R04544, EC 4.2.1.59). Catalysed by 3-hydroxyacyl-[acyl-carrier-protein] dehydratase: fabZ.
Step 28: trans-Hexadec-2-enoyl-[acp] => Hexadecanoyl-[acp]. Hexadecanoyl-[acp] + NAD+ <=> trans-Hexadec-2-enoyl-[acp] + NADH + H+ (R04969, EC 1.3.1.9). Catalysed by enoyl-[acyl-carrier protein] reductase / trans-2-enoyl-CoA reductase (NAD+): NP80_3219.

beta-Oxidation (module M00087, complete in this genome):
Step 1: Palmitoyl-CoA => trans-Hexadec-2-enoyl-CoA. Palmitoyl-CoA + FAD <=> trans-Hexadec-2-enoyl-CoA + FADH2 (R01279, EC 1.3.8.7). Catalysed by acyl-CoA dehydrogenase: NP80_1759, NP80_3474, NP80_4241.
Step 2: trans-Hexadec-2-enoyl-CoA <=> (S)-3-Hydroxyhexadecanoyl-CoA. (S)-3-Hydroxyhexadecanoyl-CoA <=> trans-Hexadec-2-enoyl-CoA + H2O (R04738, EC 4.2.1.17). Catalysed by enoyl-CoA hydratase: NP80_577.
Step 3: (S)-3-Hydroxyhexadecanoyl-CoA <=> 3-Oxopalmitoyl-CoA. (S)-3-Hydroxyhexadecanoyl-CoA + NAD+ <=> 3-Oxopalmitoyl-CoA + NADH + H+ (R04737, EC 1.1.1.35). Catalysed by 3-hydroxyacyl-CoA dehydrogenase: NP80_1966, NP80_2854, NP80_2995.
Step 4: 3-Oxopalmitoyl-CoA <=> Tetradecanoyl-CoA + Acetyl-CoA. Tetradecanoyl-CoA + Acetyl-CoA <=> CoA + 3-Oxopalmitoyl-CoA (R03991, EC 2.3.1.16). Catalysed by acetyl-CoA acyltransferase: NP80_2853.
Step 5: Tetradecanoyl-CoA => trans-Tetradec-2-enoyl-CoA. Tetradecanoyl-CoA + FAD <=> trans-Tetradec-2-enoyl-CoA + FADH2 (R03990, EC 1.3.8.7). Catalysed by acyl-CoA dehydrogenase: NP80_1759, NP80_3474, NP80_4241.
Step 6: trans-Tetradec-2-enoyl-CoA <=> (S)-3-Hydroxytetradecanoyl-CoA. (S)-3-Hydroxytetradecanoyl-CoA <=> trans-Tetradec-2-enoyl-CoA + H2O (R04740, EC 4.2.1.17). Catalysed by enoyl-CoA hydratase: NP80_577.
Step 7: (S)-3-Hydroxytetradecanoyl-CoA <=> 3-Oxotetradecanoyl-CoA. (S)-3-Hydroxytetradecanoyl-CoA + NAD+ <=> 3-Oxotetradecanoyl-CoA + NADH (R04739, EC 1.1.1.35). Catalysed by 3-hydroxyacyl-CoA dehydrogenase: NP80_1966, NP80_2854, NP80_2995.
Step 8: 3-Oxotetradecanoyl-CoA <=> Lauroyl-CoA + Acetyl-CoA. Lauroyl-CoA + Acetyl-CoA <=> CoA + 3-Oxotetradecanoyl-CoA (R03858, EC 2.3.1.16). Catalysed by acetyl-CoA acyltransferase: NP80_2853.
Step 9: Lauroyl-CoA => 2-trans-Dodecenoyl-CoA. Lauroyl-CoA + FAD <=> 2-trans-Dodecenoyl-CoA + FADH2 (R03857, EC 1.3.8.7). Catalysed by acyl-CoA dehydrogenase: NP80_1759, NP80_3474, NP80_4241.
Step 10: 2-trans-Dodecenoyl-CoA <=> (S)-3-Hydroxydodecanoyl-CoA. (S)-3-Hydroxydodecanoyl-CoA <=> 2-trans-Dodecenoyl-CoA + H2O (R04170, EC 4.2.1.17). Catalysed by enoyl-CoA hydratase: NP80_577.
Step 11: (S)-3-Hydroxydodecanoyl-CoA <=> 3-Oxododecanoyl-CoA. (S)-3-Hydroxydodecanoyl-CoA + NAD+ <=> 3-Oxododecanoyl-CoA + NADH + H+ (R04741, EC 1.1.1.35). Catalysed by 3-hydroxyacyl-CoA dehydrogenase: NP80_1966, NP80_2854, NP80_2995.
Step 12: 3-Oxododecanoyl-CoA <=> Decanoyl-CoA + Acetyl-CoA. Decanoyl-CoA + Acetyl-CoA <=> CoA + 3-Oxododecanoyl-CoA (R04742, EC 2.3.1.16). Catalysed by acetyl-CoA acyltransferase: NP80_2853.
Step 13: Decanoyl-CoA => trans-Dec-2-enoyl-CoA. Decanoyl-CoA + FAD <=> trans-Dec-2-enoyl-CoA + FADH2 (R04754, EC 1.3.8.7). Catalysed by acyl-CoA dehydrogenase: NP80_1759, NP80_3474, NP80_4241.
Step 14: trans-Dec-2-enoyl-CoA <=> (S)-Hydroxydecanoyl-CoA. (S)-Hydroxydecanoyl-CoA <=> trans-Dec-2-enoyl-CoA + H2O (R04744, EC 4.2.1.17). Catalysed by enoyl-CoA hydratase: NP80_577.
Step 15: (S)-Hydroxydecanoyl-CoA <=> 3-Oxodecanoyl-CoA. (S)-Hydroxydecanoyl-CoA + NAD+ <=> 3-Oxodecanoyl-CoA + NADH + H+ (R04743, EC 1.1.1.35). Catalysed by 3-hydroxyacyl-CoA dehydrogenase: NP80_1966, NP80_2854, NP80_2995.
Step 16: 3-Oxodecanoyl-CoA <=> Octanoyl-CoA + Acetyl-CoA. Octanoyl-CoA + Acetyl-CoA <=> CoA + 3-Oxodecanoyl-CoA (R03778, EC 2.3.1.16). Catalysed by acetyl-CoA acyltransferase: NP80_2853.
Step 17: Octanoyl-CoA => trans-Oct-2-enoyl-CoA. Octanoyl-CoA + FAD <=> trans-Oct-2-enoyl-CoA + FADH2 (R03777, EC 1.3.8.7). Catalysed by acyl-CoA dehydrogenase: NP80_1759, NP80_3474, NP80_4241.
Step 18: trans-Oct-2-enoyl-CoA <=> (S)-3-Hydroxyoctanoyl-CoA. (S)-3-Hydroxyoctanoyl-CoA <=> trans-Oct-2-enoyl-CoA + H2O (R04746, EC 4.2.1.17). Catalysed by enoyl-CoA hydratase: NP80_577.
Step 19: (S)-3-Hydroxyoctanoyl-CoA <=> 3-Oxooctanoyl-CoA. (S)-3-Hydroxyoctanoyl-CoA + NAD+ <=> 3-Oxooctanoyl-CoA + NADH + H+ (R04745, EC 1.1.1.35). Catalysed by 3-hydroxyacyl-CoA dehydrogenase: NP80_1966, NP80_2854, NP80_2995.
Step 20: 3-Oxooctanoyl-CoA <=> Hexanoyl-CoA + Acetyl-CoA. Hexanoyl-CoA + Acetyl-CoA <=> CoA + 3-Oxooctanoyl-CoA (R04747, EC 2.3.1.16). Catalysed by acetyl-CoA acyltransferase: NP80_2853.
Step 21: Hexanoyl-CoA => trans-Hex-2-enoyl-CoA. Hexanoyl-CoA + FAD <=> trans-Hex-2-enoyl-CoA + FADH2 (R04751, EC 1.3.8.7). Catalysed by acyl-CoA dehydrogenase: NP80_1759, NP80_3474, NP80_4241.
Step 22: trans-Hex-2-enoyl-CoA <=> (S)-Hydroxyhexanoyl-CoA. (S)-Hydroxyhexanoyl-CoA <=> trans-Hex-2-enoyl-CoA + H2O (R04749, EC 4.2.1.17). Catalysed by enoyl-CoA hydratase: NP80_577.
Step 23: (S)-Hydroxyhexanoyl-CoA <=> 3-Oxohexanoyl-CoA. (S)-Hydroxyhexanoyl-CoA + NAD+ <=> 3-Oxohexanoyl-CoA + NADH + H+ (R04748, EC 1.1.1.35). Catalysed by 3-hydroxyacyl-CoA dehydrogenase: NP80_1966, NP80_2854, NP80_2995.
Step 24: 3-Oxohexanoyl-CoA <=> Butanoyl-CoA + Acetyl-CoA. Acetyl-CoA + Butanoyl-CoA <=> CoA + 3-Oxohexanoyl-CoA (R01177, EC 2.3.1.16, 2.3.1.9). Catalysed by acetyl-CoA C-acetyltransferase: NP80_1850, NP80_1964, NP80_2888, NP80_5410, NP80_5429; acetyl-CoA acyltransferase: NP80_2853.
Step 25: Butanoyl-CoA <=> Crotonoyl-CoA. Butanoyl-CoA + FAD <=> FADH2 + Crotonoyl-CoA (R01175, EC 1.3.8.7). Catalysed by acyl-CoA dehydrogenase: NP80_1759, NP80_3474, NP80_4241.
Step 26: Crotonoyl-CoA <=> (S)-3-Hydroxybutanoyl-CoA. (S)-3-Hydroxybutanoyl-CoA <=> Crotonoyl-CoA + H2O (R03026, EC 4.2.1.17). Catalysed by enoyl-CoA hydratase: NP80_577.
Step 27: (S)-3-Hydroxybutanoyl-CoA <=> Acetoacetyl-CoA. (S)-3-Hydroxybutanoyl-CoA + NAD+ <=> Acetoacetyl-CoA + NADH + H+ (R01975, EC 1.1.1.35). Catalysed by 3-hydroxyacyl-CoA dehydrogenase: NP80_1966, NP80_2854, NP80_2995.
Step 28: Acetoacetyl-CoA <=> Acetyl-CoA. 2 Acetyl-CoA <=> CoA + Acetoacetyl-CoA (R00238, EC 2.3.1.16, 2.3.1.9). Catalysed by acetyl-CoA C-acetyltransferase: NP80_1850, NP80_1964, NP80_2888, NP80_5410, NP80_5429; acetyl-CoA acyltransferase: NP80_2853.

Fatty acid biosynthesis, initiation (module M00082, complete in this genome):
Step 1: Acetyl-CoA => Malonyl-CoA. ATP + Acetyl-CoA + HCO3- <=> ADP + Orthophosphate + Malonyl-CoA (R00742, EC 6.4.1.2). Catalysed by acetyl-CoA carboxylase, biotin carboxylase subunit: NP80_3055, accC (NP80_641); acetyl-CoA carboxylase carboxyl transferase subunit alpha: accA (NP80_2138); acetyl-CoA carboxylase carboxyl transferase subunit beta: accD (NP80_3949); acetyl-CoA carboxylase biotin carboxyl carrier protein: NP80_3054, accB (NP80_642).
Step 2: Malonyl-CoA => Malonyl-[acyl-carrier protein]. Malonyl-CoA + Acyl-carrier protein <=> CoA + Malonyl-[acyl-carrier protein] (R01626, EC 2.3.1.39). Catalysed by [acyl-carrier-protein] S-malonyltransferase: fabD (NP80_1224), mdcH (NP80_1363).
Step 3: From the substrate of step 1: Acetyl-CoA => Acetyl-[acyl-carrier protein]. Reaction R01624. No gene is listed for this step.
Step 4: Acetyl-[acyl-carrier protein] + Malonyl-[acyl-carrier protein] => Acetoacetyl-[acp]. Reaction R04355 (NP80_4213, NP80_4217, fabF, NP80_4216), as in step 1 of module M00083.
* Alternative to steps 3-4: Acetyl-CoA + Malonyl-[acyl-carrier protein] => Acetoacetyl-[acp]. Acetyl-CoA + Malonyl-[acyl-carrier protein] <=> Acetoacetyl-[acp] + CoA + CO2 (R10707, EC 2.3.1.180). Catalysed by 3-oxoacyl-[acyl-carrier-protein] synthase III: fabH (NP80_1223).

Further reactions:
* Hexadecanoic acid => Palmitoyl-CoA. ATP + Hexadecanoic acid + CoA <=> AMP + Palmitoyl-CoA + Diphosphate (R01280, EC 6.2.1.3). Catalysed by long-chain-fatty-acid---CoA ligase: NP80_1612, NP80_2700, NP80_5424, NP80_585.
* Hexadecanoyl-[acp] => 3-Oxostearoyl-[acp]. Hexadecanoyl-[acp] + Malonyl-[acyl-carrier protein] <=> 3-Oxostearoyl-[acp] + Acyl-carrier protein + CO2 (R07762, EC 2.3.1.179, 2.3.1.41). Catalysed by 3-oxoacyl-[acyl-carrier-protein] synthase I: NP80_4213, NP80_4217; 3-oxoacyl-[acyl-carrier-protein] synthase II: fabF, NP80_4216.
* 3-Oxostearoyl-[acp] => (3R)-3-Hydroxyoctadecanoyl-[acyl-carrier protein]. 3-Oxostearoyl-[acp] + NADPH + H+ <=> (3R)-3-Hydroxyoctadecanoyl-[acyl-carrier protein] + NADP+ (R07763, EC 1.1.1.100). Catalysed by 3-oxoacyl-[acyl-carrier protein] reductase: fabG, NP80_1499, NP80_2414, NP80_2533, NP80_2565, NP80_2624, NP80_3636, NP80_4215, NP80_4741.
* (3R)-3-Hydroxyoctadecanoyl-[acyl-carrier protein] => (2E)-Octadecenoyl-[acp]. (3R)-3-Hydroxyoctadecanoyl-[acyl-carrier protein] <=> (2E)-Octadecenoyl-[acp] + H2O (R07764, EC 2.3.1.-, 4.2.1.-). Catalysed by 3-hydroxyacyl-[acyl-carrier-protein] dehydratase: fabZ.
* Links Stearoyl-CoA and Oleoyl-CoA. Stearoyl-CoA + 2 Ferrocytochrome b5 + Oxygen + 2 H+ <=> Oleoyl-CoA + 2 Ferricytochrome b5 + 2 H2O (R02222, EC 1.14.19.1). Catalysed by stearoyl-CoA desaturase (Delta-9 desaturase): NP80_2651.

Modules complete in this genome:
* beta-Oxidation, acyl-CoA synthesis (M00086)
* Fatty acid biosynthesis, initiation (M00082)
* Fatty acid biosynthesis, elongation (M00083)
* beta-Oxidation (M00087)

Related pathways:
* Citrate cycle (TCA cycle)
